Anaplerotic Reactions in Nitrosomonas europaea
Subsystem of iGC535_Phenol (abzuniga22/gem3), a genome-scale metabolic model of Nitrosomonas europaea. It holds 4 reactions and 5 genes.

1. Malic enzyme (NAD) (ME1), EC 1.1.1.38, 1.1.1.39
   L-Malate + Nicotinamide adenine dinucleotide → CO2 + Nicotinamide adenine dinucleotide - reduced + Pyruvate  (cytosol)
   Genes: ALW85_RS02315
   Note: Reaction included by getModelFromHomology

2. Inorganic triphosphatase (PPA2), EC 3.6.1.25
   H2O + Inorganic triphosphate → H+ + Phosphate + Diphosphate  (cytosol)
   Genes: ALW85_RS09080 or ALW85_RS04970
   Note: Reaction included by getModelFromHomology

3. Phosphoenolpyruvate carboxylase (PPC), EC 4.1.1.31
   CO2 + H2O + Phosphoenolpyruvate → H+ + Oxaloacetate + Phosphate  (cytosol)
   Genes: ALW85_RS03100

4. 6-phosphogluconolactonase (PGL), EC 3.1.1.31
   H2O + 6-phospho-D-glucono-1,5-lactone → 6-Phospho-D-gluconate + H+  (cytosol)
   Genes: ALW85_RS00190